PWY-8279 in Roseibium suaedae
Subsystem of Roseibium_suaedae (AuReMe/HoloInteract), a genome-scale metabolic model of Roseibium suaedae. It holds 28 reactions and 14 genes.

reaction | equation | compartment | EC | gene rule | PMID
acetoacetyl-[acyl-carrier protein] reductase | an acetoacetyl-[acp] + NADPH + H+ => a (3R)-3-hydroxybutanoyl-[acp] + NADP+ | cytosol | - | BUA94_RS15935 | -
(3R)-3-hydroxybutanoyl-[acyl-carrier-protein] hydratase | a (3R)-3-hydroxybutanoyl-[acp] => H2O + a (2E)-but-2-enoyl-[acp] | cytosol | - | (BUA94_RS16960) or (BUA94_RS21800) | -
crotonyl-[acyl-carrier protein] reductase (NADP) | a (2E)-but-2-enoyl-[acp] + NADPH + H+ => a butanoyl-[acp] + NADP+ | cytosol | - | (BUA94_RS03695) or (BUA94_RS16970) | -
3-oxo-hexanoyl-[acyl-carrier protein] synthase | a butanoyl-[acp] + a malonyl-[acp] + H+ => a 3-oxohexanoyl-[acp] + CO2 + a soluble [acyl-carrier protein] | cytosol | - | (BUA94_RS16965) or (BUA94_RS15925) or (BUA94_RS09350) or (BUA94_RS22360) | -
3-hydroxyhexanoyl-[acyl-carrier protein] reductase | a 3-oxohexanoyl-[acp] + NADPH + H+ => a (3R)-3-hydroxyhexanoyl-[acp] + NADP+ | cytosol | - | BUA94_RS15935 | -
3-hydroxyacyl-ACP dehydratase FabZ | a (3R)-3-hydroxyhexanoyl-[acp] => a (2E)-hex-2-enoyl-[acp] + H2O | cytosol | - | (BUA94_RS16960) or (BUA94_RS21800) | -
trans hex-2-enoyl-[acp] reductase | a (2E)-hex-2-enoyl-[acp] + NADPH + H+ => a hexanoyl-[acp] + NADP+ | cytosol | - | (BUA94_RS03695) or (BUA94_RS16970) | -
3-oxo-octanoyl-[acyl-carrier protein] synthase | a hexanoyl-[acp] + a malonyl-[acp] + H+ => a 3-oxooctanoyl-[acp] + CO2 + a soluble [acyl-carrier protein] | cytosol | - | (BUA94_RS16965) or (BUA94_RS15925) or (BUA94_RS09350) or (BUA94_RS22360) | -
3-oxo-octanoyl-[acyl-carrier protein] reductase | a 3-oxooctanoyl-[acp] + NADPH + H+ => a (3R)-3-hydroxyoctanoyl-[acp] + NADP+ | cytosol | - | BUA94_RS15935 | -
3-hydroxyacyl-ACP dehydratase FabZ | a (3R)-3-hydroxyoctanoyl-[acp] => a (2E)-oct-2-enoyl-[acp] + H2O | cytosol | - | (BUA94_RS16960) or (BUA94_RS21800) | -
trans oct-2-enoyl-[acyl-carrier protein] reductase | a (2E)-oct-2-enoyl-[acp] + NADPH + H+ => an octanoyl-[acp] + NADP+ | cytosol | - | (BUA94_RS03695) or (BUA94_RS16970) | -
3-oxo-decanoyl-[acyl-carrier protein] synthase | an octanoyl-[acp] + a malonyl-[acp] + H+ => a 3-oxodecanoyl-[acp] + CO2 + a soluble [acyl-carrier protein] | cytosol | - | (BUA94_RS16965) or (BUA94_RS15925) or (BUA94_RS09350) or (BUA94_RS22360) | -
3-oxo-decanoyl-[acyl-carrier protein] reductase | a 3-oxodecanoyl-[acp] + NADPH + H+ => a (3R)-3-hydroxydecanoyl-[acp] + NADP+ | cytosol | - | BUA94_RS15935 | -
3-hydroxyacyl-ACP dehydratase FabZ | a (3R)-3-hydroxydecanoyl-[acp] => a (2E)-dec-2-enoyl-[acp] + H2O | cytosol | - | (BUA94_RS16960) or (BUA94_RS21800) | -
trans-Δ2-decenoyl-[acp]reductase | a (2E)-dec-2-enoyl-[acp] + NADPH + H+ => a decanoyl-[acp] + NADP+ | cytosol | - | (BUA94_RS03695) or (BUA94_RS16970) | -
3-oxo-dodecanoyl-[acyl-carrier protein] synthase | a decanoyl-[acp] + a malonyl-[acp] + H+ => a 3-oxododecanoyl-[acp] + CO2 + a soluble [acyl-carrier protein] | cytosol | - | (BUA94_RS16965) or (BUA94_RS15925) or (BUA94_RS09350) or (BUA94_RS22360) | -
3-oxo-dodecanoyl-[acyl-carrier protein] reductase | a 3-oxododecanoyl-[acp] + NADPH + H+ => a (3R)-3-hydroxydodecanoyl-[acp] + NADP+ | cytosol | - | BUA94_RS15935 | -
3-hydroxyacyl-ACP dehydratase FabZ | a (3R)-3-hydroxydodecanoyl-[acp] => a (2E)-dodec-2-enoyl-[acp] + H2O | cytosol | - | (BUA94_RS16960) or (BUA94_RS21800) | -
trans dodec-2-enoyl-[acyl-carrier protein] reductase | a (2E)-dodec-2-enoyl-[acp] + NADPH + H+ => a dodecanoyl-[acp] + NADP+ | cytosol | - | (BUA94_RS03695) or (BUA94_RS16970) | -
beta-ketoacyl-ACP synthase II | a dodecanoyl-[acp] + a malonyl-[acp] + H+ => a 3-oxotetradecanoyl-[acp] + CO2 + a soluble [acyl-carrier protein] | cytosol | - | (BUA94_RS16965) or (BUA94_RS15925) or (BUA94_RS09350) or (BUA94_RS22360) | -
3-oxo-meristoyl-[acyl-carrier protein] reductase | a 3-oxotetradecanoyl-[acp] + NADPH + H+ => a (3R)-3-hydroxytetradecanoyl-[acp] + NADP+ | cytosol | - | BUA94_RS15935 | -
3-hydroxyacyl-ACP dehydratase FabZ | a (3R)-3-hydroxytetradecanoyl-[acp] => a (2E)-tetradec-2-enoyl-[acp] + H2O | cytosol | - | (BUA94_RS16960) or (BUA94_RS21800) | -
trans tetradec-2-enoyl-[acyl-carrier-protein] reductase | a (2E)-tetradec-2-enoyl-[acp] + NADPH + H+ => a myristoyl-[acp] + NADP+ | cytosol | - | (BUA94_RS03695) or (BUA94_RS16970) | -
3-oxo-palmitoyl-[acyl-carrier protein] synthase | a myristoyl-[acp] + a malonyl-[acp] + H+ => a 3-oxohexadecanoyl-[acp] + CO2 + a soluble [acyl-carrier protein] | cytosol | - | (BUA94_RS16965) or (BUA94_RS15925) or (BUA94_RS09350) or (BUA94_RS22360) | -
3-oxo-palmitoyl-[acyl-carrier protein] reductase | a 3-oxohexadecanoyl-[acp] + NADPH + H+ => a (3R)-3-hydroxyhexadecanoyl-[acp] + NADP+ | cytosol | - | BUA94_RS15935 | -
3-hydroxyacyl-ACP dehydratase FabZ | a (3R)-3-hydroxyhexadecanoyl-[acp] => H2O + a (2E)-hexadec-2-enoyl-[acp] | cytosol | - | (BUA94_RS16960) or (BUA94_RS21800) | -
trans hexadecenoyl-[acp] reductase (NADPH, B-specific) | a (2E)-hexadec-2-enoyl-[acp] + NADPH + H+ => a palmitoyl-[acp] + NADP+ | cytosol | - | (BUA94_RS03695) or (BUA94_RS16970) | -
long-chain fatty acid--CoA ligase | palmitate + CoA + ATP => palmitoyl-CoA + diphosphate + AMP | cytosol | - | (BUA94_RS13110) or (BUA94_RS09885) or (BUA94_RS13590) or (BUA94_RS18725) or (BUA94_RS21930) | -